SRR9220478.asm1 (Gibbons-Lab/2021_microbiome_course_data): Galactose metabolism
Organism: an organism or community that the file does not name
7 reactions and 8 genes.
The model file names no subsystems; reactions are grouped by the subsystem or pathway that their identifiers have in BiGG, VMH, KEGG or MetaCyc, so a group may be only a fragment of its pathway.

reaction | equation | compartment | EC | gene rule | PMID
Galactose-6-phosphate isomerase | D-Galactose 6-phosphate <=> D-Tagatose 6-phosphate | cytosol | - | k141_39_43 and k141_39_44 | -
CT6PT | CTP + D-Tagatose 6-phosphate => CDP + H+ + D-Tagatose 1,6-biphosphate | cytosol | - | k141_42_8 | -
IT6PT | ITP + D-Tagatose 6-phosphate => H+ + IDP + D-Tagatose 1,6-biphosphate | cytosol | - | k141_37_86 or k141_41_35 | -
UT6PT | D-Tagatose 6-phosphate + UTP => H+ + D-Tagatose 1,6-biphosphate + UDP | cytosol | - | k141_42_8 | -
Aldose 1-epimerase (galactose) | Beta D-Galactose => D-Galactose | cytosol | 5.1.3.3 | k141_41_126 | -
Galactose 1 phosphate uridylyltransferase | Alpha-D-Galactose 1-phosphate + H+ + UTP <=> Diphosphate + UDPgalactose | cytosol | 2.7.7.10, 2.7.7.64 | k141_40_77 | -
Raffinose galactohydrolase | H2O + Raffinose => D-Galactose + Sucrose | cytosol | 3.2.1.22 | k141_37_266 | -

Genes: k141_42_8, k141_39_43, k141_39_44, k141_41_126, k141_40_77, k141_37_86, k141_41_35, k141_37_266